The Consensus Genome-Scale Metabolic Model of Yeast (hongzhonglu/digital_cell_course): Thiamine metabolism
Organism: Saccharomyces cerevisiae S288C
11 reactions and 7 genes.

1. thiamin diphosphatase (r_1032), EC 3.1.3.2
   2 H2O + TDP => H+ + 2 phosphate + thiamine  (extracellular)
   Genes: PHO3
   Note: MetaNetX ID curated (PR #220)

2. thiamin phosphatase (r_1033), EC 3.1.3.2
   H2O + TMP => phosphate + thiamine  (extracellular)
   Genes: PHO3

3. 4-amino-5-hydroxymethyl-2-methylpyrimidine synthetase (r_1603)
   5'-phosphoribosyl-5-aminoimidazole => 4-amino-5-hydroxymethyl-2-methylpyrimidine + glycolaldehyde + H+ + phosphate  (cytoplasm)
   Genes: THI5
   Note: model.S(601,2491) curated (PR #222)

4. hydroxymethylpyrimidine kinase (ATP) (r_0561), EC 2.7.1.49, 2.7.4.7
   4-amino-5-hydroxymethyl-2-methylpyrimidine + ATP => 4-amino-2-methyl-5-phosphomethylpyrimidine + ADP + H+  (cytoplasm)
   Genes: THI20 or THI21 or THI22

5. phosphomethylpyrimidine kinase (r_0903), EC 2.7.1.49, 2.7.4.7
   4-amino-2-methyl-5-phosphomethylpyrimidine + ATP => 4-amino-2-methyl-5-diphosphomethylpyrimidine + ADP  (cytoplasm)
   Genes: THI20 or THI21 or THI22
   Evidence: PMID 10383756

6. thiamine-phosphate diphosphorylase (r_1036), EC 2.5.1.3, 2.7.1.50
   4-amino-2-methyl-5-diphosphomethylpyrimidine + 4-methyl-5-(2-phosphonooxyethyl)thiazole + H+ => diphosphate + TMP  (cytoplasm)
   Genes: THI6

7. thiamine-phosphate kinase (r_2069)
   ATP + TMP => ADP + TDP  (cytoplasm)

8. thiaminase (r_2065)
   H2O + thiamine => 4-amino-5-hydroxymethyl-2-methylpyrimidine + 5-(2-hydroxyethyl)-4-methylthiazole + H+  (cytoplasm)

9. thiazole phosphate synthesis (ribose 5-phosphate) (r_2070)
   H+ + L-cysteine + L-glycine + O-acetyl-L-homoserine + ribose-5-phosphate => 4-methyl-5-(2-phosphonooxyethyl)thiazole + acetate + ammonium + CO2 + gamma-aminobutyrate + 3 H2O + pyruvate  (cytoplasm)

10. thiazole phosphate synthesis (xylulose 5-phosphate) (r_2071)
   D-xylulose 5-phosphate + H+ + L-cysteine + L-glycine + O-acetyl-L-homoserine => 4-methyl-5-(2-phosphonooxyethyl)thiazole + acetate + ammonium + CO2 + gamma-aminobutyrate + 3 H2O + pyruvate  (cytoplasm)

11. L-cysteine:sulfur-acceptor sulfurtransferase (r_4173), EC 2.8.1.7
   (sulfur carrier)-H + L-cysteine <=> L-alanine + (sulfur carrier)-SH  (mitochondrion)
   Genes: NFS1
   Note: added after new annotation (PR #142)